KBase model GCF_000196695.1: Tryptophan metabolism
Organism: Rhodococcus equi 103S
4 reactions and 3 genes.
The model file names no subsystems; reactions are grouped by the subsystem or pathway that their identifiers have in BiGG, VMH, KEGG or MetaCyc, so a group may be only a fragment of its pathway.

- NADPH + O2 + H+ + L-Kynurenine -> H2O + NADP + 3-Hydroxy-L-kynurenine in the cytosol. L-Kynurenine,NADPH:oxygen oxidoreductase (3-hydroxylating) (EC 1.14.13.9), encoded by REQ_RS12870. KEGG R01960.
- O2 + 3-Hydroxyanthranilate -> H+ + 2-Amino-3-carboxymuconate semialdehyde in the cytosol. 3-Hydroxyanthranilate:oxygen 3,4-oxidoreductase (decyclizing) (EC 1.13.11.6), encoded by REQ_RS02470. KEGG R02665.
- 2-Amino-3-carboxymuconate semialdehyde -> H2O + Quinolinate in the cytosol. rxn02989, encoded by REQ_RS02470. KEGG R04293.
- H2O + Indole-3-acetamide -> NH3 + Indoleacetate in the cytosol. Indole-3-acetamide amidohydrolase (EC 3.5.1.4), encoded by REQ_RS12995. KEGG R03096.